Cardiolipin Biosynthesis CL(a-13:0/a-15:0/i-24:0/i-24:0)[rac] (SMP0413293)

Organism: Mus musculus
Category: Metabolite Pathway / Metabolic

Reactions among these elements:
1. Dihydroxyacetone phosphate + NADH => Glycerol 3-phosphate + NAD; enzyme: Glycerol-3-phosphate dehydrogenase [NAD(+)], cytoplasmic (Gpd1)
2. Anteisotridecanoyl-CoA + Glycerol 3-phosphate => Coenzyme A + LysoPA(a-13:0/0:0); enzyme: Glycerol-3-phosphate acyltransferase
3. LysoPA(a-13:0/0:0) + Anteisopentadecanoyl-CoA => PA(a-13:0/a-15:0) + Coenzyme A; enzyme: 1-Acyl-sn-glycerol-3-phosphate acyltransferase epsilon
4. Cytidine triphosphate + PA(a-13:0/a-15:0) => Pyrophosphate + CDP-DG(a-13:0/a-15:0); enzyme: Phosphatidate cytidylyltransferase 2
5. CDP-DG(a-13:0/a-15:0) + Glycerol 3-phosphate => PGP(a-13:0/a-15:0) + Cytidine monophosphate; enzyme: CDP-diacylglycerol--glycerol-3-phosphate 3-phosphatidyltransferase, mitochondrial

Proteins:
Glycerol-3-phosphate dehydrogenase [NAD(+)], cytoplasmic (Gpd1, P13707); Glycerol-3-phosphate dehydrogenase [NAD(+)], cytoplasmic (Gpd1, Q5DTS5); 1-Acyl-sn-glycerol-3-phosphate acyltransferase epsilon (Agpat5, Q9D1E8); 1-acyl-sn-glycerol-3-phosphate acyltransferase epsilon (Agpat5, Q8CGN6); Phosphatidate cytidylyltransferase 2 (Cds2, Q99L43); Phosphatidate cytidylyltransferase 2 (Cds2, Q6NSU1); CDP-diacylglycerol--glycerol-3-phosphate 3-phosphatidyltransferase, mitochondrial (Pgs1, Q8BHF7); CDP-diacylglycerol--glycerol-3-phosphate 3-phosphatidyltransferase, mitochondrial (Pgs1, Q8R4R7); Phosphatidylglycerophosphatase and protein-tyrosine phosphatase 1 (Ptpmt1, Q66GT5); Phosphatidylglycerophosphatase and protein-tyrosine phosphatase 1 (Ptpmt1, Q9D622); Glycerol-3-phosphate acyltransferase; Cardiolipin synthase

Genes in the diagram:
Gpam, Crls1

Metabolites:
Anteisopentadecanoyl-CoA; Anteisotridecanoyl-CoA; CDP-DG(a-13:0/a-15:0); CDP-DG(i-24:0/i-24:0); Coenzyme A; Cytidine monophosphate; Cytidine triphosphate; Dihydroxyacetone phosphate; Glycerol 3-phosphate; Hydrogen Ion; LysoPA(a-13:0/0:0); NAD; NADH; PA(a-13:0/a-15:0); PG(16:0/16:0); PGP(a-13:0/a-15:0); Phosphate; Pyrophosphate; Water

Description:
Cardiolipin (CL) is an important component of the inner mitochondrial membrane where it constitutes about 20% of the total lipid composition. It is essential for the optimal function of numerous enzymes that are involved in mitochondrial energy metabolism (Wikipedia). Cardiolipin biosynthesis occurs mainly in the mitochondria, but there also exists an alternative synthesis route for CDP-diacylglycerol that takes place in the endoplasmic reticulum. This second route may supplement this pathway. All membrane-localized enzymes are coloured dark green in the image. First, dihydroxyacetone phosphate (or glycerone phosphate) from glycolysis is used by the cytosolic enzyme glycerol-3-phosphate dehydrogenase [NAD(+)] to synthesize sn-glycerol 3-phosphate. Second, the mitochondrial outer membrane enzyme glycerol-3-phosphate acyltransferase esterifies an acyl-group to the sn-1 position of sn-glycerol 3-phosphate to form 1-acyl-sn-glycerol 3-phosphate (lysophosphatidic acid or LPA). Third, the enzyme 1-acyl-sn-glycerol-3-phosphate acyltransferase converts LPA into phosphatidic acid (PA or 1,2-diacyl-sn-glycerol 3-phosphate) by esterifying an acyl-group to the sn-2 position of the glycerol backbone. PA is then transferred to the inner mitochondrial membrane to continue cardiolipin synthesis. Fourth, magnesium-dependent phosphatidate cytidylyltransferase catalyzes the conversion of PA into CDP-diacylglycerol. Fifth, CDP-diacylglycerol--glycerol-3-phosphate 3-phosphatidyltransferase synthesizes phosphatidylglycerophosphate (PGP). Sixth, phosphatidylglycerophosphatase and protein-tyrosine phosphatase dephosphorylates PGP to form phosphatidylglycerol (PG). Last, cardiolipin synthase catalyzes the synthesis of cardiolipin by transferring a phosphatidyl group from a second CDP-diacylglycerol to PG. It requires a divalent metal cation cofactor.

References:
PMID 3027100, PMID 3755721, PMID 3015943, PMID 1721057, PMID 16682971, PMID 16141072